A KEGG organism pathway
Organism: Variovorax xiamenensis (Prokaryotes > Bacteria > Betaproteobacteria > Variovorax)
Genes are placed on KEGG's reference pathway by orthology. The organism may not use every step.
Only part of this genome's gene assignments is listed here.

Reaction sequence 1 (genes listed for only part of it):
(1) UDP <=> dUDP. Reaction R02018.
(2) dUDP <=> dUTP. ATP + dUDP <=> ADP + dUTP (R02331, EC 2.7.4.6). Catalysed by nucleoside-diphosphate kinase: ndk (SFB74_13880).
(3) dUTP => dUMP. dUTP + H2O <=> dUMP + Diphosphate (R02100, EC 3.6.1.23). Catalysed by dUTP diphosphatase: dut (SFB74_21050).
(4) dUMP => dTMP. Reaction R02101 or R06613.
(5) dTMP => dTDP. ATP + dTMP <=> ADP + dTDP (R02094, EC 2.7.4.9). Catalysed by dTMP kinase: tmk (SFB74_16705).
(6) dTDP <=> dTTP. ATP + dTDP <=> ADP + dTTP (R02093, EC 2.7.4.6). Catalysed by nucleoside-diphosphate kinase: ndk.

Reaction sequence 2 (genes listed for only part of it):
(1) IMP => N6-(1,2-Dicarboxyethyl)-AMP. Reaction R01135.
(2) N6-(1,2-Dicarboxyethyl)-AMP => AMP. N6-(1,2-Dicarboxyethyl)-AMP <=> Fumarate + AMP (R01083, EC 4.3.2.2). Catalysed by adenylosuccinate lyase: purB (SFB74_32255).
(3) AMP <=> ADP. Reaction R00127 or R00333.
(4) ADP <=> ATP. ATP + NDP <=> ADP + Nucleoside triphosphate (R00331, EC 2.7.4.6). Catalysed by nucleoside-diphosphate kinase: ndk.

Reaction sequence 3 (genes listed for only part of it):
(1) ADP => dADP. Reaction R02017.
(2) dADP <=> dATP. ATP + dADP <=> ADP + dATP (R01137, EC 2.7.4.6). Catalysed by nucleoside-diphosphate kinase: ndk.
(3) New starting compound: GDP => dGDP. Reaction R02019.
(4) dGDP <=> dGTP. ATP + dGDP <=> ADP + dGTP (R01857, EC 2.7.4.6). Catalysed by nucleoside-diphosphate kinase: ndk.
(5) New starting compound: CDP => dCDP. Reaction R02024.
(6) dCDP <=> dCTP. ATP + dCDP <=> ADP + dCTP (R02326, EC 2.7.4.6). Catalysed by nucleoside-diphosphate kinase: ndk.
(7) New starting compound: UDP <=> dUDP. Reaction R02018.
(8) dUDP <=> dUTP. Reaction R02331 (ndk), as in step 2 of reaction sequence 1.

Reaction sequence 4 (genes listed for only part of it):
(1) UMP <=> UDP. ATP + UMP <=> ADP + UDP (R00158, EC 2.7.4.22). Catalysed by uridylate kinase: pyrH (SFB74_17800).
(2) UDP <=> UTP. ATP + UDP <=> ADP + UTP (R00156, EC 2.7.4.6). Catalysed by nucleoside-diphosphate kinase: ndk.
(3) UTP => CTP. Reaction R00571 or R00573.
(4) CTP <=> CDP. ATP + CDP <=> ADP + CTP (R00570, EC 2.7.4.6). Catalysed by nucleoside-diphosphate kinase: ndk.

Reaction sequence 5 (genes listed for only part of it):
(1) IMP => Xanthosine 5'-phosphate. Reaction R01130.
(2) Xanthosine 5'-phosphate => GMP. Reaction R01230 or R01231.
(3) GMP <=> GDP. ATP + GMP <=> ADP + GDP (R00332, EC 2.7.4.8). Catalysed by guanylate kinase: gmk (SFB74_27345).
(4) GDP <=> GTP. ATP + GDP <=> ADP + GTP (R00330, EC 2.7.4.6). Catalysed by nucleoside-diphosphate kinase: ndk.

Further reactions:
- IMP => Inosine. IMP + H2O <=> Inosine + Orthophosphate (R01126, EC 3.1.3.5). Catalysed by 5'-nucleotidase: SFB74_06210; 5'/3'-nucleotidase: surE (SFB74_21550).
- AMP => Adenosine. AMP + H2O <=> Adenosine + Orthophosphate (R00183, EC 3.1.3.5). Catalysed by 5'-nucleotidase: SFB74_06210; 5'/3'-nucleotidase: surE.
- Hypoxanthine => Xanthine. Hypoxanthine + NAD+ + H2O <=> Xanthine + NADH + H+ (R01768, EC 1.17.1.4). Catalysed by xanthine dehydrogenase YagR molybdenum-binding subunit: paoC (SFB74_31455); xanthine dehydrogenase YagS FAD-binding subunit: SFB74_31450; xanthine dehydrogenase YagT iron-sulfur-binding subunit: paoA (SFB74_31445).
- GMP => Guanosine. GMP + H2O <=> Guanosine + Orthophosphate (R01227, EC 3.1.3.5). Catalysed by 5'-nucleotidase: SFB74_06210; 5'/3'-nucleotidase: surE.
- dGMP => Deoxyguanosine. dGMP + H2O <=> Deoxyguanosine + Orthophosphate (R01968, EC 3.1.3.5). Catalysed by 5'-nucleotidase: SFB74_06210; 5'/3'-nucleotidase: surE.
- dGMP <=> dGDP. ATP + dGMP <=> ADP + dGDP (R02090, EC 2.7.4.8). Catalysed by guanylate kinase: gmk.
- Cytosine => Uracil. Cytosine + H2O <=> Uracil + Ammonia (R00974, EC 3.5.4.1). Catalysed by cytosine/creatinine deaminase: SFB74_32105.
- Uracil => UMP. UMP + Diphosphate <=> Uracil + 5-Phospho-alpha-D-ribose 1-diphosphate (R00966, EC 2.4.2.9). Catalysed by uracil phosphoribosyltransferase: upp (SFB74_17470); pyrimidine operon attenuation protein / uracil phosphoribosyltransferase: pyrR (SFB74_28590).
- UMP => Uridine. UMP + H2O <=> Uridine + Orthophosphate (R00963, EC 3.1.3.5). Catalysed by 5'-nucleotidase: SFB74_06210; 5'/3'-nucleotidase: surE.
- CMP => Cytidine. CMP + H2O <=> Cytidine + Orthophosphate (R00511, EC 3.1.3.5). Catalysed by 5'-nucleotidase: SFB74_06210; 5'/3'-nucleotidase: surE.
- dUMP => dUDP. ATP + dUMP <=> ADP + dUDP (R02098, EC 2.7.4.9). Catalysed by dTMP kinase: tmk.
- dUMP => Deoxyuridine. dUMP + H2O <=> Deoxyuridine + Orthophosphate (R02102, EC 3.1.3.5). Catalysed by 5'-nucleotidase: SFB74_06210; 5'/3'-nucleotidase: surE.
- dCMP => Deoxycytidine. dCMP + H2O <=> Deoxycytidine + Orthophosphate (R01664, EC 3.1.3.5). Catalysed by 5'-nucleotidase: SFB74_06210; 5'/3'-nucleotidase: surE.
- dCTP => dUTP. dCTP + H2O <=> dUTP + Ammonia (R02325, EC 3.5.4.13). Catalysed by dCTP deaminase: dcd (SFB74_23625).
- dTMP => Thymidine. dTMP + H2O <=> Thymidine + Orthophosphate (R01569, EC 3.1.3.5). Catalysed by 5'-nucleotidase: SFB74_06210; 5'/3'-nucleotidase: surE.
- Xanthosine 5'-phosphate => Xanthosine. Xanthosine 5'-phosphate + H2O <=> Xanthosine + Orthophosphate (R02719, EC 3.1.3.5). Catalysed by 5'-nucleotidase: SFB74_06210; 5'/3'-nucleotidase: surE.
- dIDP <=> dITP. ATP + dIDP <=> ADP + dITP (R03530, EC 2.7.4.6). Catalysed by nucleoside-diphosphate kinase: ndk.
- 2'-Deoxyinosine 5'-phosphate => Deoxyinosine. 2'-Deoxyinosine 5'-phosphate + H2O <=> Deoxyinosine + Orthophosphate (R12958, EC 3.1.3.5). Catalysed by 5'-nucleotidase: SFB74_06210; 5'/3'-nucleotidase: surE.
- IDP <=> ITP. ATP + IDP <=> ADP + ITP (R00722, EC 2.7.4.6). Catalysed by nucleoside-diphosphate kinase: ndk.
- dAMP => Deoxyadenosine. dAMP + H2O <=> Deoxyadenosine + Orthophosphate (R02088, EC 3.1.3.5). Catalysed by 5'-nucleotidase: SFB74_06210; 5'/3'-nucleotidase: surE.

The pathway described above: Nucleotide metabolism - Variovorax xiamenensis
KEGG pathway vaw01232
Class: Pathway map

Modules complete in this genome:
- Adenine ribonucleotide biosynthesis, IMP => ADP,ATP (M00049)
- Pyrimidine deoxyribonucleotide biosynthesis, UDP => dTTP (M00938)
